A KEGG organism pathway
Organism: Plasmodium yoelii (Eukaryotes > Protists > Alveolates > Apicomplexans)
Genes are placed on KEGG's reference pathway by orthology. The organism may not use every step.

Reaction sequence 1:
Step 1: Glycerone phosphate <=> D-Glyceraldehyde 3-phosphate. D-Glyceraldehyde 3-phosphate <=> Glycerone phosphate (R01015, EC 5.3.1.1). Catalysed by triosephosphate isomerase (TIM): PY17X_0809700, PY17X_1307600.
Step 2: D-Glyceraldehyde 3-phosphate <=> 3-Phospho-D-glyceroyl phosphate. D-Glyceraldehyde 3-phosphate + Orthophosphate + NAD+ <=> 3-Phospho-D-glyceroyl phosphate + NADH + H+ (R01061, EC 1.2.1.12). Catalysed by glyceraldehyde 3-phosphate dehydrogenase (phosphorylating): PY17X_1330200.
Step 3: 3-Phospho-D-glyceroyl phosphate <=> 3-Phospho-D-glycerate. ATP + 3-Phospho-D-glycerate <=> ADP + 3-Phospho-D-glyceroyl phosphate (R01512, EC 2.7.2.3). Catalysed by phosphoglycerate kinase: PY17X_0826700.
Step 4: 3-Phospho-D-glycerate <=> 2-Phospho-D-glycerate. 2-Phospho-D-glycerate <=> 3-Phospho-D-glycerate (R01518, EC 5.4.2.11). Catalysed by 2,3-bisphosphoglycerate-dependent phosphoglycerate mutase: PY17X_0930100.
Step 5: 2-Phospho-D-glycerate <=> Phosphoenolpyruvate. 2-Phospho-D-glycerate <=> Phosphoenolpyruvate + H2O (R00658, EC 4.2.1.11). Catalysed by enolase 1/2/3: PY17X_1217500.
Step 6: Phosphoenolpyruvate => Pyruvate. ATP + Pyruvate <=> ADP + Phosphoenolpyruvate (R00200, EC 2.7.1.40). Catalysed by pyruvate kinase: PY17X_0521100, PY17X_1127000.

Reaction sequence 2:
Step 1: Oxaloacetate + Acetyl-CoA => Citrate. Citrate + CoA <=> Acetyl-CoA + H2O + Oxaloacetate (R00351, EC 2.3.3.1). Catalysed by citrate synthase: PY17X_0507800.
Step 2: Citrate => Isocitrate. Citrate <=> cis-Aconitate + H2O (R01325, EC 4.2.1.3). Catalysed by aconitate hydratase: PY17X_1360900. Then: Isocitrate <=> cis-Aconitate + H2O (R01900, EC 4.2.1.3). Catalysed by aconitate hydratase: PY17X_1360900. Alternatively: Citrate <=> Isocitrate (R01324, EC 4.2.1.3). Catalysed by aconitate hydratase: PY17X_1360900.
Step 3: Isocitrate => 2-Oxoglutarate. Isocitrate + NADP+ <=> Oxalosuccinate + NADPH + H+ (R01899, EC 1.1.1.42). Catalysed by isocitrate dehydrogenase: PY17X_1364300. Then: Oxalosuccinate <=> 2-Oxoglutarate + CO2 (R00268, EC 1.1.1.42). Catalysed by isocitrate dehydrogenase: PY17X_1364300. Alternatively: Isocitrate + NADP+ <=> 2-Oxoglutarate + CO2 + NADPH + H+ (R00267, EC 1.1.1.42). Catalysed by isocitrate dehydrogenase: PY17X_1364300.

Reaction sequence 3 (genes listed for only part of it):
Step 1: D-Fructose 6-phosphate + D-Glyceraldehyde 3-phosphate <=> D-Erythrose 4-phosphate + D-Xylulose 5-phosphate (R01067, EC 2.2.1.1). Catalysed by transketolase: PY17X_0110700.
Step 2: D-Erythrose 4-phosphate + D-Fructose 6-phosphate <=> Sedoheptulose 7-phosphate + D-Glyceraldehyde 3-phosphate. Reaction R08575. No gene is listed for this step.
Step 3: Sedoheptulose 7-phosphate + D-Glyceraldehyde 3-phosphate <=> D-Ribose 5-phosphate + D-Xylulose 5-phosphate (R01641, EC 2.2.1.1). Catalysed by transketolase: PY17X_0110700.
Step 4: D-Xylulose 5-phosphate <=> D-Ribulose 5-phosphate. D-Ribulose 5-phosphate <=> D-Xylulose 5-phosphate (R01529, EC 5.1.3.1). Catalysed by ribulose-phosphate 3-epimerase: PY17X_1437500.
Step 5: D-Ribulose 5-phosphate <=> D-Ribose 5-phosphate. D-Ribose 5-phosphate <=> D-Ribulose 5-phosphate (R01056, EC 5.3.1.6). Catalysed by ribose 5-phosphate isomerase A: PY17X_1115400.

Further reactions:
- 5-O-(1-Carboxyvinyl)-3-phosphoshikimate => Chorismate. 5-O-(1-Carboxyvinyl)-3-phosphoshikimate <=> Chorismate + Orthophosphate (R01714, EC 4.2.3.5). Catalysed by chorismate synthase: PY17X_1123300.
- L-Methionine => S-Adenosyl-L-methionine. Orthophosphate + Diphosphate + S-Adenosyl-L-methionine <=> ATP + L-Methionine + H2O (R00177, EC 2.5.1.6). Catalysed by S-adenosylmethionine synthetase: PY17X_0826400.
- L-Arginine => L-Ornithine + Urea. L-Arginine + H2O <=> L-Ornithine + Urea (R00551, EC 3.5.3.1). Catalysed by arginase: PY17X_0417600.
- D-Fructose 1,6-bisphosphate <=> D-Glyceraldehyde 3-phosphate. D-Fructose 1,6-bisphosphate <=> Glycerone phosphate + D-Glyceraldehyde 3-phosphate (R01068, EC 4.1.2.13). Catalysed by fructose-bisphosphate aldolase, class I: PY17X_1312400.
- (S)-1-Pyrroline-5-carboxylate => L-Proline. L-Proline + NADP+ <=> (S)-1-Pyrroline-5-carboxylate + NADPH + H+ (R01251, EC 1.5.1.2). Catalysed by pyrroline-5-carboxylate reductase: PY17X_1135700.
- Phenylpyruvate => L-Phenylalanine. L-Phenylalanine + 2-Oxoglutarate <=> Phenylpyruvate + L-Glutamate (R00694, EC 2.6.1.1). Catalysed by aspartate aminotransferase, mitochondrial: PY17X_0302900.
- 3-(4-Hydroxyphenyl)pyruvate => L-Tyrosine. L-Tyrosine + 2-Oxoglutarate <=> 3-(4-Hydroxyphenyl)pyruvate + L-Glutamate (R00734, EC 2.6.1.1). Catalysed by aspartate aminotransferase, mitochondrial: PY17X_0302900.
- D-Ribose 5-phosphate => 5-Phospho-alpha-D-ribose 1-diphosphate. ATP + D-Ribose 5-phosphate <=> AMP + 5-Phospho-alpha-D-ribose 1-diphosphate (R01049, EC 2.7.6.1). Catalysed by ribose-phosphate pyrophosphokinase: PY17X_1345000, PY17X_1347700.
- L-Aspartate <=> Oxaloacetate. L-Aspartate + 2-Oxoglutarate <=> Oxaloacetate + L-Glutamate (R00355, EC 2.6.1.1). Catalysed by aspartate aminotransferase, mitochondrial: PY17X_0302900.
- L-Aspartate => L-Asparagine. ATP + L-Aspartate + L-Glutamine + H2O <=> AMP + Diphosphate + L-Asparagine + L-Glutamate (R00578, EC 6.3.5.4). Catalysed by asparagine synthase (glutamine-hydrolysing): PY17X_0410100.
- L-Glutamate => L-Glutamine. ATP + L-Glutamate + Ammonia <=> ADP + Orthophosphate + L-Glutamine (R00253, EC 6.3.1.2). Catalysed by glutamine synthetase: PY17X_0826800.
- Glycine <=> L-Serine. 5,10-Methylenetetrahydrofolate + Glycine + H2O <=> Tetrahydrofolate + L-Serine (R00945, EC 2.1.2.1). Catalysed by glycine hydroxymethyltransferase: PY17X_1452700.
- (S)-1-Pyrroline-5-carboxylate => L-Proline. L-Proline + NAD+ <=> (S)-1-Pyrroline-5-carboxylate + NADH + H+ (R01248, EC 1.5.1.2). Catalysed by pyrroline-5-carboxylate reductase: PY17X_1135700.

Other genes on the map:
- PY17X_1011100: uncharacterized protein [K00264; EC 1.4.1.14]

This pathway is Biosynthesis of amino acids - Plasmodium yoelii.
KEGG pathway pyo01230
Class: Pathway map

This map presents a modular architecture of the biosynthesis pathways of twenty amino acids, which may be viewed as consisting of the core part and its extensions. The core part is the KEGG module for conversion of three-carbon compounds from glyceraldehyde-3P to pyruvate, together with the pathways around serine and glycine. This KEGG module is the most conserved one in the KEGG MODULE database and is found in almost all the completely sequenced genomes. The extensions are the pathways containing the reaction modules RM001, RM033, RM032, and RM002 for biosynthesis of branched-chain amino acids (left) and basic amino acids (bottom), and the pathways for biosynthesis of histidine and aromatic amino acids (top right). It is interesting to note that the so-called essential amino acids that cannot be synthesized in human and other organisms generally appear in these extensions. Furthermore, the bottom extension of basic amino acids appears to be most divergent containing multiple pathways for lysine biosynthesis and multiple gene sets for arginine biosynthesis.

Modules complete in this genome:
- Citrate cycle, first carbon oxidation, oxaloacetate => 2-oxoglutarate (M00010)
- Glycolysis, core module involving three-carbon compounds (M00002)
- PRPP biosynthesis, ribose-5P => PRPP (M00005)
